One subsystem of L_lactis_NZ9000 (DriesClose/Validation-PaRMMoSaHN), a genome-scale metabolic model of an organism or community that the file does not name: 3 reactions and 1 gene.

1. (R)-Prunasin beta-D-glucohydrolase, EC 3.2.1.118
   H2O + (R)-Prunasin → D-Glucose + Mandelonitrile  (cytosol)
   Genes: KDHFCO_01655

2. (R)-Prunasin beta-D-glucohydrolase, EC 3.2.1.118
   H2O + (R)-Prunasin → beta-D-Glucose + Mandelonitrile  (cytosol)
   Genes: KDHFCO_01655

3. (R)-Prunasin beta-D-glucohydrolase, EC 3.2.1.118
   H2O + (R)-Prunasin → Mandelonitrile + ALPHA-D-GLUCOSE  (cytosol)
   Genes: KDHFCO_01655

Subsystem: amygdalin and prunasin degradation